Pantoea.dispersa_14_model (LanCong07/maize): Cell Envelope Biosynthesis
Organism: Pantoea dispersa
8 reactions.
The model file names no subsystems; reactions are grouped by the subsystem or pathway that their identifiers have in BiGG, VMH, KEGG or MetaCyc, so a group may be only a fragment of its pathway.

1. Fatty-acid-CoA thioesterase (tetradecanoate) (FACOAE140), EC 3.1.2.2
   H2O + Tetradecanoyl-CoA (n-C14:0CoA) -> CoA + H+ + Tetradecanoate (n-C14:0)  (cytosol)
   MetaNetX MNXR99129

2. UTP-glucose-1-phosphate uridylyltransferase (irreversible) (GALUi), EC 2.7.7.64, 2.7.7.9
   D-Glucose 1-phosphate + H+ + UTP -> Diphosphate + UDPglucose  (cytosol)
   Rhea 19889, 19890; KEGG R00289; MetaNetX MNXR143121

3. UDP-N-acetylenolpyruvoylglucosamine reductase (UAPGR), EC 1.3.1.98
   H+ + NADPH + UDP-N-acetyl-3-O-(1-carboxyvinyl)-D-glucosamine -> NADP+ + UDP-N-acetylmuramate  (cytosol)
   Rhea 12248, 12249; KEGG R03192; MetaNetX MNXR141027

4. Undecaprenyl-diphosphatase (UDCPDP)
   H2O + Undecaprenyl diphosphate -> H+ + Phosphate + Undecaprenyl phosphate  (cytosol)
   Rhea 17069, 17070; MetaNetX MNXR105042

5. Phospho-N-acetylmuramoyl-pentapeptide-transferase (meso-2,6-diaminopimelate) (PAPPT3), EC 2.7.8.13
   Undecaprenyl phosphate + UDP-N-acetylmuramoyl-L-alanyl-D-glutamyl-meso-2,6-diaminopimeloyl-D-alanyl-D-alanine -> Undecaprenyl-diphospho-N-acetylmuramoyl-L-alanyl-D-glutamyl-meso-2,6-diaminopimeloyl-D-alanyl-D-alanine + UMP  (cytosol)
   MetaNetX MNXR102373

6. UDP-N-acetylglucosamine-N-acetylmuramyl-(pentapeptide)pyrophosphoryl-undecaprenol N-acetylglucosamine transferase (UAGPT3), EC 2.4.1.227
   UDP-N-acetyl-D-glucosamine + Undecaprenyl-diphospho-N-acetylmuramoyl-L-alanyl-D-glutamyl-meso-2,6-diaminopimeloyl-D-alanyl-D-alanine -> H+ + Undecaprenyl-diphospho-N-acetylmuramoyl-(N-acetylglucosamine)-L-ala-D-glu-meso-2,6-diaminopimeloyl-D-ala-D-ala + UDP  (cytosol)
   Rhea 31227, 31228; KEGG R05032, R06174; MetaNetX MNXR139325

7. UDP-N-acetylmuramoyl-L-alanyl-D-glutamyl-meso-2,6-diaminopimeloyl-D-alanyl-D-alanine synthetase (UGMDDS), EC 6.3.2.10
   D-Alanyl-D-alanine + ATP + UDP-N-acetylmuramoyl-L-alanyl-D-gamma-glutamyl-meso-2,6-diaminopimelate -> ADP + H+ + Phosphate + UDP-N-acetylmuramoyl-L-alanyl-D-glutamyl-meso-2,6-diaminopimeloyl-D-alanyl-D-alanine  (cytosol)
   MetaNetX MNXR105094

Boundary reactions, extracellular space, leaves the system: Undecaprenyl phosphate.